Fructose and mannose metabolism in Mycoplasmoides pneumoniae M1139
Subsystem of 1263763.3 (emmamglass/PATHGENN), a genome-scale metabolic model of Mycoplasmoides pneumoniae M1139. It holds 7 reactions and 10 genes.
The model file names no subsystems; reactions are grouped by the subsystem or pathway that their identifiers have in BiGG, VMH, KEGG or MetaCyc, so a group may be only a fragment of its pathway.
Gene identifiers with a prefix, such as mpm:MPNA6510, appear to be sequence matches in KEGG and can belong to other species.

1. Protein-N(pai)-phosphohistidine:sugar N(pai)-phosphotransferase (rxn06224_c), EC 2.7.1.69
   D-Mannitol + Protein N-pros-phosphohistidine <-> Protein histidine + 1-O-phosphonato-D-mannitol  (cytosol)
   Genes: mpm:MPNA6510 or mhs:MOS_199 or mpn:MPN653 or dat:HRM2_08670

2. Protein-N(pai)-phosphohistidine:sugar N(pai)-phosphotransferase (rxn06348_c), EC 2.7.1.69
   D-Fructose + Protein N-pros-phosphohistidine <-> D-fructose-1-phosphate + Protein histidine  (cytosol)
   Genes: mpm:MPNA0780

3. D-Fructose 1-phosphate D-glyceraldehyde-3-phosphate-lyase (rxn38459_c), EC 4.1.2.13
   D-fructose-1-phosphate <-> D-Glyceraldehyde + Glycerone-phosphate  (cytosol)
   Genes: mpm:MPNA0250

4. Fructose-1-Phosphate Kinase (rxn30019_c), EC 2.7.1.56
   ATP + D-fructose-1-phosphate <-> ADP + H+ + D-fructose-1,6-bisphosphate  (cytosol)
   Genes: mpm:MPNA0790

5. D-Mannose 6-phosphate 1,6-phosphomutase (rxn32754_c), EC 5.4.2.8
   D-Mannose1-phosphate <-> D-mannose-6-phosphate  (cytosol)
   Genes: mpm:MPNA0660

6. D-Mannitol-1-Phosphate:Nad+ 5-Oxidoreductase (rxn15354_c), EC 1.1.1.140
   D-mannitol-1-phosphate + NAD <-> NADH + H+ + 6-O-phosphonato-beta-D-fructofuranose  (cytosol)
   Genes: mpj:MPNE_0760

7. D-Allose-6-Phosphate Aldose-Ketose-Isomerase (rxn08113_c), EC 5.3.1.-
   D-Allose 6-phosphate <-> Allulose 6-phosphate  (cytosol)
   Genes: mpn:MPN595